One subsystem of SRR9205864.asm1 (Gibbons-Lab/2021_microbiome_course_data), a genome-scale metabolic model of an organism or community that the file does not name: 12 reactions and 6 genes.
The model file names no subsystems; reactions are grouped by the subsystem or pathway that their identifiers have in BiGG, VMH, KEGG or MetaCyc, so a group may be only a fragment of its pathway.

1. 3-Methyl-2-oxopentanoate:lipoamide oxidoreductase(decarboxylating and acceptor-2-methylpropanoylating), EC 1.2.4.4
   (S)-3-Methyl-2-oxopentanoate + H+ + Lipoamide -> S-(2-Methylbutanoyl)-dihydrolipoamide + CO2  (cytosol)
   Genes: k141_3145_167

2. S-2-methylbutanoyl-CoA enzyme N6-dihydrolipoyllysine
   S-(2-Methylbutanoyl)-dihydrolipoamide + CoA <-> 2-Methylbutanoyl-CoA + Dihydrolipoamide  (cytosol)
   Genes: k141_3145_168

3. 2-methylpropanoyl-CoA enzyme N6-dihydrolipoyllysine
   Dihydrolipoamide + Isobutyryl-CoA <-> S-(2-Methylpropanoyl)-dihydrolipoamide + CoA + H+  (cytosol)
   Genes: k141_3145_168

4. BKDA2
   3-Methyl-2-oxobutanoate + Lipoamide -> S-(2-Methylpropanoyl)-dihydrolipoamide + CO2  (cytosol)
   Genes: k141_3145_167

5. Transport by Glut-5 Transporter into Extracellular Space
   D-Glucarate [extracellular space] <-> D-Glucarate [cytosol]

6. Glycerate kinase
   ATP + (R)-Glycerate -> 3-Phospho-D-glycerate + ADP + H+  (cytosol)
   Genes: k141_2062_1

7. Glycerophosphodiester phosphodiesterase (Glycerophosphocholine)
   Sn-Glycero-3-phosphocholine + H2O -> Choline + Glycerol 3-phosphate + H+  (extracellular space)
   Genes: k141_578_166

8. Glycerophosphodiester phosphodiesterase (Glycerophosphoethanolamine)
   Glycerophosphoglycerol + H2O -> Glycerol 3-phosphate + Glycerol + H+  (extracellular space)
   Genes: k141_578_166

9. Glycerophosphodiester phosphodiesterase (Glycerophosphoserine)
   Glycerophosphoserine + H2O -> Glycerol 3-phosphate + H+ + L-Serine  (extracellular space)
   Genes: k141_578_166

10. Glycerophosphodiester phosphodiesterase (Glycerophosphoglycerol)
   Glycerophosphoglycerol [extracellular space] + H2O [cytosol] -> Glycerol 3-phosphate [cytosol] + Glycerol [cytosol] + H+ [cytosol]
   Genes: k141_578_166

11. Glycerol kinase (reversible)
   ATP + Glycerol -> ADP + Glycerol 3-phosphate + H+  (cytosol)
   Genes: k141_3320_42

12. NAD diphosphatase, peroxisomal
   H2O + NAD+ <-> AMP + NMN + 2 H+  (cytosol)
   Genes: k141_1198_131

Genes: k141_3145_167, k141_3145_168, k141_2062_1, k141_3320_42, k141_578_166, k141_1198_131

Subsystem: Lipid Metabolism